Glycerophospholipid metabolism in Homo sapiens
Subsystem of backUp (SysBioChalmers/LiverCellMetabolismSimulation), a genome-scale metabolic model of Homo sapiens. It holds 82 reactions and 113 genes.

reaction | equation | compartment | EC | gene rule | PMID
HMR_0448 | ATP + glycerol -> ADP + sn-glycerol-3-phosphate | mitochondrion | 2.7.1.30 | GK5 or GK2 or GK or GK3 or GK6P | -
HMR_0579 | acyl-CoA-CL pool + sn-glycerol-3-phosphate -> 1-acylglycerol-3P-CL pool + CoA | mitochondrion | 2.3.1.15 | GPAM or GPAT3 or GPAT4 or GPAT2 | -
HMR_0580 | 1-acylglycerol-3P-CL pool + acyl-CoA-CL pool -> CoA + phosphatidate-CL pool | mitochondrion | 2.3.1.51 | ABHD5 or AGPAT4 or MBOAT2 or AGPAT5 or AGPAT3 or AGPAT2 or MBOAT1 or LCLAT1 or AGPAT1 or ENSG00000206324 or ENSG00000226467 or ENSG00000227642 or ENSG00000228892 or ENSG00000235758 or ENSG00000236873 | -
HMR_0581 | CTP + phosphatidate-CL pool -> CDP-diacylglycerol-CL pool + PPi | mitochondrion | 2.7.7.41 | CDS2 or CDS1 | -
HMR_0582: CDP-Diacylglycerol-Glycerol-3-Phosphate 3-Phosphatidyltransferase | CDP-diacylglycerol-CL pool + sn-glycerol-3-phosphate -> CMP + PGP-CL pool | mitochondrion | 2.7.8.5 | PGS1 | -
HMR_0584 | H2O + PGP-CL pool -> PG-CL pool + Pi | mitochondrion | 3.1.3.27 | - | -
HMR_0586: CDP-Diacylglycerol:Phosphatidylglycerol 3-Phosphatidyltransferase | CDP-diacylglycerol-CL pool + PG-CL pool -> CL pool + CMP | mitochondrion | 2.7.8.- | CRLS1 | -
HMR_0478 | DHAP + H+ + NADPH -> NADP+ + sn-glycerol-3-phosphate | cytosol | 1.1.1.94 | GPD1 | -
HMR_0484 | CDP-glycerol + H2O <-> CMP + sn-glycerol-3-phosphate | cytosol | - | - | -
HMR_0479 | DHAP + H+ + NADH -> NAD+ + sn-glycerol-3-phosphate | cytosol | 1.1.1.8 | GPD1L or GPD1 | -
HMR_0481 | DHAP + H+ + NADH -> NAD+ + sn-glycerol-3-phosphate | compartment p | 1.1.1.8 | GPD1L or GPD1 | -
HMR_0483 | DHAP [cytosol] + ubiquinol [mitochondrion] -> sn-glycerol-3-phosphate [cytosol] + ubiquinone [mitochondrion] | several | 1.1.5.3 | GPD2 | -
HMR_0482 | DHAP + FADH2 -> FAD + sn-glycerol-3-phosphate | cytosol | 1.1.5.3 | GPD2 | -
HMR_0589 | 1-acylglycerol-3P-LD-PC pool + acyl-CoA-LD-PC pool -> CoA + phosphatidate-LD-PC pool | cytosol | 2.3.1.51 | ABHD5 or AGPAT4 or MBOAT2 or AGPAT5 or AGPAT3 or AGPAT2 or MBOAT1 or LCLAT1 or AGPAT1 or ENSG00000206324 or ENSG00000226467 or ENSG00000227642 or ENSG00000228892 or ENSG00000235758 or ENSG00000236873 | -
HMR_0597: Phosphatidate Phosphatase | H2O + phosphatidate-LD-PC pool -> 1,2-diacylglycerol-LD-PC pool + Pi | cytosol | 3.1.3.4 | PLPP1 or LPIN2 or PLPPR2 or PLPPR4 or PLPPR3 or LPIN3 or LPIN1 or PLPP2 or PLPP5 or PLPP3 or PLPP4 | -
HMR_0625: Diacylglycerol Cholinephosphotransferase | 1,2-diacylglycerol-LD-PC pool + CDP-choline + H+ -> CMP + PC-LD pool | cytosol | 2.7.8.2 | CHPT1 or CEPT1 | -
HMR_0623 | PC-LD pool + serine -> choline + PS-LD pool | cytosol | 2.7.8.29 | PTDSS1 | -
HMR_0636 | ATP + choline -> ADP + phosphocholine | cytosol | 2.7.1.32 | CHKB or CHKA | -
HMR_0638 | CTP + phosphocholine -> CDP-choline + H+ + PPi | cytosol | 2.7.7.15 | PCYT1B or PCYT1A | -
HMR_0468 | 1,2-diacylglycerol-bile-PC pool + CDP-choline + H+ -> bile-PC pool + CMP | cytosol | 2.7.8.2 | CHPT1 or CEPT1 | -
HMR_8424 | H2O + phosphocholine -> choline + Pi | cytosol | 3.1.3.75 | PHOSPHO1 | -
HMR_0640 | acetyl-CoA + choline -> acetylcholine + CoA | cytosol | 2.3.1.6 | CHAT | -
HMR_0641: Acetylcholinesterase | acetylcholine + H2O -> acetate + choline | cytosol | 3.1.1.7, 3.1.1.8 | ACHE or BCHE | -
HMR_0627 | PS-LD pool -> CO2 + PE-LD pool | cytosol | 4.1.1.65 | PISD | -
HMR_0622 | PE-LD pool + serine -> ethanolamine + PS-LD pool | cytosol | 2.7.8.29 | PTDSS2 | -
HMR_0647 | ethanolamine -> acetaldehyde + NH3 | cytosol | 4.3.1.7 | - | -
HMR_0648 | ATP + ethanolamine -> ADP + ethanolamine-phosphate | cytosol | 2.7.1.82 | CHKB or CHKA or ETNK1 or ETNK2 | -
HMR_0649 | ethanolamine-phosphate + H2O -> ethanolamine + Pi | cytosol | 3.1.3.75 | PHOSPHO1 | -
HMR_0651 | CTP + ethanolamine-phosphate -> CDP-ethanolamine + PPi | cytosol | 2.7.7.14 | PCYT2 | -
HMR_0614: Ethanolaminephosphotransferase | 1,2-diacylglycerol-LD-PE pool + CDP-ethanolamine -> CMP + PE-LD pool | cytosol | 2.7.8.1 | CEPT1 or SELENOI | -
HMR_0642: Phospholipase D | H2O + PE-LD pool -> ethanolamine + phosphatidate-LD-PE pool | cytosol | 3.1.4.4 | PLD1 or PLD3 or PLD2 or PLD4 | -
HMR_0598: Phosphatidate Phosphatase | H2O + phosphatidate-LD-PE pool -> 1,2-diacylglycerol-LD-PE pool + Pi | cytosol | 3.1.3.4 | PLPP1 or LPIN2 or PLPPR2 or PLPPR4 or PLPPR3 or LPIN3 or LPIN1 or PLPP2 or PLPP5 or PLPP3 or PLPP4 | -
HMR_0643 | H2O + PE-LD pool -> 1-acyl-PE pool + fatty acid-LD-PE pool | cytosol | 3.1.1.4 | PLA2G10 or PLA2G3 or PLA2G4C or PLA2G4A or PLA2G2D or PLA2G12A or PLA2G5 or PLA2G12B or PLA2G2F or PLA2G4D or PLB1 or PLA2G4F or JMJD7-PLA2G4B or PLA2G1B or PLAAT3 or PLA2G6 or PLA2G2C or PLA2G4E or PLA2G2A or PLA2G2E or PLA2G4B | -
HMR_0644 | 1-acyl-PE pool + acyl-CoA-LD-PE pool -> CoA + PE-LD pool | cytosol | 2.3.1.23 | LPCAT2 or LPCAT3 or LPCAT1 or LPCAT4 | -
HMR_0653: S-Adenosyl-L-Methionine:Phosphatidylethanolamine N-Methyltransferase | PE-LD pool + SAM -> PE-NME-LD pool + SAH | cytosol | 2.1.1.17 | PEMT | -
HMR_0654: S-Adenosyl-L-Methionine:Phosphatidyl-N-Methylethanolamine N-Methyltransferase | PE-NME-LD pool + SAM -> PPE-NME2-LD pool + SAH | cytosol | 2.1.1.17 | PEMT | -
HMR_0657: S-Adenosyl-L-Methionine:Phosphatidyl-N-Dimethylethanolamine N-Methyltransferase | H+ + PPE-NME2-LD pool + SAM -> PC-LD pool + SAH | cytosol | 2.1.1.17 | PEMT | -
HMR_0629: Phospholipase D | H2O + PC-LD pool -> choline + phosphatidate-LD-PC pool | cytosol | 3.1.4.4 | PLD1 or PLD3 or PLD2 or PLD4 or PLD6 | -
HMR_0630 | H2O + PC-LD pool -> 2-lysolecithin pool + fatty acid-LD-PC pool | cytosol | 3.1.1.4 | PLA2G10 or PLA2G3 or PLA2G4C or PLA2G4A or PLA2G2D or PLA2G12A or PLA2G5 or PLA2G12B or PLA2G2F or PLA2G4D or PLB1 or PLA2G4F or JMJD7-PLA2G4B or PLA2G1B or PLAAT3 or PLA2G6 or PLA2G2C or PLA2G4E or PLA2G2A or PLA2G2E or PLA2G4B | -
HMR_0632 | 2-lysolecithin pool + acyl-CoA-LD-PC pool -> CoA + PC-LD pool | cytosol | 2.3.1.23 | LPCAT2 or LPCAT3 or LPCAT1 or LPCAT4 | -
HMR_0634: Phosphatidylcholine:Sterol O-Acyltransferase | cholesterol + PC-LD pool -> 2-lysolecithin pool + cholesterol-ester pool | cytosol | 2.3.1.43 | LCAT | -
HMR_0633 | 2-lysolecithin pool + H2O -> fatty acid-LD-PC pool + sn-glycerol-3-PC | cytosol | 3.1.1.5 | LYPLA2 or PNPLA6 or PLA2G15 or LGALS13 or CLC or PLA2G4A or LYPLA1 or PNPLA7 or PNPLA8 or PLB1 or ASPG or CLCF1 | -
HMR_0635 | H2O + sn-glycerol-3-PC -> choline + sn-glycerol-3-phosphate | cytosol | 3.1.4.2 | GPCPD1 | -
HMR_9805: Sn-Glycero-3-Phosphocholine Cholinephosphohydrolase | H2O + sn-glycerol-3-PC -> glycerol + phosphocholine | cytosol | 3.1.4.38 | ENPP6 | -
HMR_0450 | ATP + glycerol -> ADP + sn-glycerol-3-phosphate | cytosol | 2.7.1.30 | GK5 or GK2 or GK or GK3 or GK6P | -
HMR_0645 | 1-acyl-PE pool + H2O -> fatty acid-LD-PE pool + sn-glycerol-3-PE | cytosol | 3.1.1.5 | LYPLA2 or PNPLA6 or PLA2G15 or LGALS13 or CLC or PLA2G4A or LYPLA1 or PNPLA7 or PNPLA8 or PLB1 or ASPG or CLCF1 | -
HMR_0646 | H2O + sn-glycerol-3-PE -> ethanolamine + sn-glycerol-3-phosphate | cytosol | 3.1.4.2 | GPCPD1 | -
HMR_0615 | 1,2-diacylglycerol-LD-PS pool + CDP-ethanolamine -> CMP + PE-PS-LD pool | cytosol | 2.7.8.1 | CEPT1 or SELENOI | -
HMR_0616 | CO2 + PE-PS-LD pool -> PS-LD pool | cytosol | 4.1.1.65 | PISD | -
HMR_0660 | H2O + PS-LD pool -> phosphatidate-LD-PS pool + serine | cytosol | 3.1.4.4 | PLD1 or PLD3 or PLD2 or PLD4 | -
HMR_0599 | H2O + phosphatidate-LD-PS pool -> 1,2-diacylglycerol-LD-PS pool + Pi | cytosol | 3.1.3.4 | PLPP1 or LPIN2 or PLPPR2 or PLPPR4 or PLPPR3 or LPIN3 or LPIN1 or PLPP2 or PLPP5 or PLPP3 or PLPP4 | -
HMR_4627 | ethanolamine-phosphate + SAM -> N-methylethanolamine-phosphate + SAH | cytosol | 2.1.1.103 | CYP27A1 | -
HMR_4838 | N-methylethanolamine-phosphate + SAM -> phosphodimethylethanolamine + SAH | cytosol | 2.1.1.103 | CYP27A1 | -
HMR_4839 | H+ + phosphodimethylethanolamine + SAM -> phosphocholine + SAH | cytosol | 2.1.1.103 | CYP27A1 | -
HMR_0590 | 1-acylglycerol-3P-LD-PE pool + acyl-CoA-LD-PE pool -> CoA + phosphatidate-LD-PE pool | cytosol | 2.3.1.51 | ABHD5 or AGPAT4 or MBOAT2 or AGPAT5 or AGPAT3 or AGPAT2 or MBOAT1 or LCLAT1 or AGPAT1 or ENSG00000206324 or ENSG00000226467 or ENSG00000227642 or ENSG00000228892 or ENSG00000235758 or ENSG00000236873 | -
HMR_0591 | 1-acylglycerol-3P-LD-PS pool + acyl-CoA-LD-PS pool -> CoA + phosphatidate-LD-PS pool | cytosol | 2.3.1.51 | ABHD5 or AGPAT4 or MBOAT2 or AGPAT5 or AGPAT3 or AGPAT2 or MBOAT1 or LCLAT1 or AGPAT1 or ENSG00000206324 or ENSG00000226467 or ENSG00000227642 or ENSG00000228892 or ENSG00000235758 or ENSG00000236873 | -
HMR_0592 | 1-acylglycerol-3P-LD-PI pool + acyl-CoA-LD-PI pool -> CoA + phosphatidate-LD-PI pool | cytosol | 2.3.1.51 | ABHD5 or AGPAT4 or MBOAT2 or AGPAT5 or AGPAT3 or AGPAT2 or MBOAT1 or LCLAT1 or AGPAT1 or ENSG00000206324 or ENSG00000226467 or ENSG00000227642 or ENSG00000228892 or ENSG00000235758 or ENSG00000236873 | -
HMR_0600 | H2O + phosphatidate-LD-PI pool -> 1,2-diacylglycerol-LD-PI pool + Pi | cytosol | 3.1.3.4 | PLPP1 or LPIN2 or PLPPR2 or PLPPR4 or PLPPR3 or LPIN3 or LPIN1 or PLPP2 or PLPP5 or PLPP3 or PLPP4 | -
HMR_0607 | CDP-diacylglycerol-LD-PI pool + PPi <-> CTP + phosphatidate-LD-PI pool | cytosol | 2.7.7.41 | CDS2 or CDS1 | -
HMR_0593: 1-Acylglycerol-3-Phosphate O-Acyltransferase | 1-acylglycerol-3P-LD-SM pool + acyl-CoA-LD-SM pool -> CoA + phosphatidate-LD-SM pool | cytosol | 2.3.1.51 | ABHD5 or AGPAT4 or MBOAT2 or AGPAT5 or AGPAT3 or AGPAT2 or MBOAT1 or LCLAT1 or AGPAT1 or ENSG00000206324 or ENSG00000226467 or ENSG00000227642 or ENSG00000228892 or ENSG00000235758 or ENSG00000236873 | -
HMR_0601: Phosphatidate Phosphatase | H2O + phosphatidate-LD-SM pool -> 1,2-diacylglycerol-LD-SM pool + Pi | cytosol | 3.1.3.4 | PLPP1 or LPIN2 or PLPPR2 or PLPPR4 or PLPPR3 or LPIN3 or LPIN1 or PLPP2 or PLPP5 or PLPP3 or PLPP4 | -
HMR_0594 | 1-acylglycerol-3P-bile-PC pool + acyl-CoA-bile-PC pool -> CoA + phosphatidate-bile-PC pool | cytosol | 2.3.1.51 | ABHD5 or AGPAT4 or MBOAT2 or AGPAT5 or AGPAT3 or AGPAT2 or MBOAT1 or LCLAT1 or AGPAT1 or ENSG00000206324 or ENSG00000226467 or ENSG00000227642 or ENSG00000228892 or ENSG00000235758 or ENSG00000236873 | -
HMR_0602 | H2O + phosphatidate-bile-PC pool -> 1,2-diacylglycerol-bile-PC pool + Pi | cytosol | 3.1.3.4 | PLPP1 or LPIN2 or PLPPR2 or PLPPR4 or PLPPR3 or LPIN3 or LPIN1 or PLPP2 or PLPP5 or PLPP3 or PLPP4 | -
HMR_0610 | CDP-diacylglycerol-LD-PI pool + inositol -> CMP + PI pool | cytosol | 2.7.8.11 | CDIPT | -
HMR_0613 | CDP-diacylglycerol-LD-PI pool + inositol -> CMP + PI pool | endoplasmic reticulum | 2.7.8.11 | CDIPT | -
HMR_7591 | 1-acylglycerol-3P-LD-TG1 pool + NADP+ <-> acylglycerone-phosphate + H+ + NADPH | cytosol | 1.1.1.2 | AKR1A1 | -
HMR_7594 | acylglycerone-phosphate + hexadecanol -> alkyl-glycerone-3-phosphate + palmitate | compartment p | 2.5.1.26 | AGPS | -
HMR_7601 | 1-alkyl-2-acylglycerophosphoethanolamine + H+ + NADPH + O2 -> 2 H2O + NADP+ + O-1-alk-1-enyl-2-acyl-sn-glycero-3-phosphoethanolamine | cytosol | 1.14.99.19 | - | -
HMR_7612 | 2-acetyl-1-alkyl-sn-glycero-3-phosphocholine + H2O -> 1-organyl-2-lyso-sn-glycero-3-phosphocholine + acetate | compartment s | 3.1.1.47 | PLA2G7 | -
HMR_7755: ATP:Glycerone Phosphotransferase | ATP + glycerone -> ADP + DHAP | compartment s | 2.7.1.29 | TKFC | -
HMR_8362 | acetylcholine + CoA <-> acetyl-CoA + choline | nucleus | 2.3.1.6 | CHAT | -
HMR_8421 | acetylcholine + H2O -> acetate + choline | compartment s | 3.1.1.7, 3.1.1.8 | ACHE or BCHE | -
HMR_8423 | 1-alkyldihydroxyacetone-phosphate + H+ + NADPH <-> alkyl-glycerone-3-phosphate + NADP+ | cytosol | - | - | -
HMR_7597 | alkyl-glycerone-3-phosphate + fatty acid-LD-TG2 pool -> 2-acyl-1-alkyl-sn-glycero-3-phosphate + H2O | cytosol | - | - | -
HMR_8519 | 2-acetyl-1-alkyl-sn-glycero-3-phosphocholine + H2O -> 1-alkyl-2-lysoglycerol-3-phosphocholine + acetate | compartment s | 3.1.1.47 | PLA2G7 | -
HMR_8522 | 1-radyl-2-acyl-sn-glycero-3-phosphocholine + H2O -> 1-alkyl-2-lysoglycerol-3-phosphocholine + fatty acid-LD-TG2 pool | cytosol | - | - | -
HMR_8521 | 1-alkyl-2-lysoglycerol-3-phosphocholine + acetyl-CoA -> 2-acetyl-1-alkyl-sn-glycero-3-phosphocholine + CoA | cytosol | - | - | -
HMR_7611 | 2-acetyl-1-alkyl-sn-glycero-3-phosphocholine + H2O -> 1-organyl-2-lyso-sn-glycero-3-phosphocholine + acetate | cytosol | 3.1.1.47 | PAFAH1B1 or PAFAH1B3 or PAFAH2 or ASPG or PAFAH1B2 | -
HMR_7613 | 1-organyl-2-lyso-sn-glycero-3-phosphocholine + acetyl-CoA -> 2-acetyl-1-alkyl-sn-glycero-3-phosphocholine + CoA | cytosol | 2.3.1.67 | LPCAT2 or LPCAT1 | -
HMR_8518 | 2-acetyl-1-alkyl-sn-glycero-3-phosphocholine + H2O -> 1-alkyl-2-lysoglycerol-3-phosphocholine + acetate | cytosol | 3.1.1.47 | PAFAH1B1 or PAFAH1B3 or PAFAH2 or ASPG or PAFAH1B2 | -
HMR_8523 | H2O + PC-LD pool -> choline + phosphatidate-LD-PC pool | Golgi apparatus | 3.1.4.4 | PLD1 or PLD3 or PLD2 or PLD4 | -
HMR_8525 | H2O + PC-LD pool -> choline + phosphatidate-LD-PC pool | endoplasmic reticulum | 3.1.4.4 | PLD1 or PLD3 or PLD2 or PLD4 | -

Genes: GK5, GK2, GK, GK3, GK6P, CHPT1, CEPT1, GPD1, GPD1L, GPD2, GPAM, GPAT3, GPAT4, GPAT2, ABHD5, AGPAT4, MBOAT2, AGPAT5, AGPAT3, AGPAT2, MBOAT1, LCLAT1, AGPAT1, ENSG00000206324, ENSG00000226467, ENSG00000227642, ENSG00000228892, ENSG00000235758, ENSG00000236873, CDS2, CDS1, PGS1, CRLS1, PLPP1, LPIN2, PLPPR2, PLPPR4, PLPPR3, LPIN3, LPIN1, PLPP2, PLPP5, PLPP3, PLPP4, CDIPT, SELENOI, PISD, PTDSS2, PTDSS1, PLD1, PLD3, PLD2, PLD4, PLD6, PLA2G10, PLA2G3, PLA2G4C, PLA2G4A, PLA2G2D, PLA2G12A, PLA2G5, PLA2G12B, PLA2G2F, PLA2G4D, PLB1, PLA2G4F, JMJD7-PLA2G4B, PLA2G1B, PLAAT3, PLA2G6, PLA2G2C, PLA2G4E, PLA2G2A, PLA2G2E, PLA2G4B, LPCAT2, LPCAT3, LPCAT1, LPCAT4, LYPLA2, PNPLA6, PLA2G15, LGALS13, CLC, LYPLA1, PNPLA7, PNPLA8, ASPG, CLCF1, LCAT, GPCPD1, CHKB, CHKA, PCYT1B, PCYT1A, CHAT, ACHE, BCHE, ETNK1, ETNK2, PHOSPHO1, PCYT2, PEMT, CYP27A1, AKR1A1, AGPS, PAFAH1B1, PAFAH1B3, PAFAH2, PAFAH1B2, PLA2G7, TKFC, ENPP6